One subsystem of KBase model GCF_001880325.1, a genome-scale metabolic model of Thermus brockianus: 8 reactions and 5 genes.
The model file names no subsystems; reactions are grouped by the subsystem or pathway that their identifiers have in BiGG, VMH, KEGG or MetaCyc, so a group may be only a fragment of its pathway.

1. acetyl-CoA:3-methyl-2-oxobutanoate C-acetyltransferase (thioester-hydrolysing, carboxymethyl-forming), EC 2.3.3.13, 4.1.3.12
   H2O + Acetyl-CoA + 3-Methyl-2-oxobutanoate => CoA + H+ + 2-Isopropylmalate  (cytosol)
   Genes: A0O31_RS09720
   KEGG R01213

2. 2-Isopropylmalate hydro-lyase, EC 4.2.1.33
   2-Isopropylmalate <=> H2O + 2-Isopropylmaleate  (cytosol)
   Genes: A0O31_RS08560 or A0O31_RS08565 or (A0O31_RS08565 and A0O31_RS08560)
   KEGG R03968

3. 3-Isopropylmalate hydro-lyase, EC 4.2.1.33
   3-Isopropylmalate <=> H2O + 2-Isopropylmaleate  (cytosol)
   Genes: A0O31_RS08560 or A0O31_RS08565 or (A0O31_RS08565 and A0O31_RS08560)
   KEGG R04001

4. (S)-2-Aceto-2-hydroxybutanoate:NADP+ oxidoreductase (isomerizing), EC 1.1.1.86, 5.4.99.3
   2-Aceto-2-hydroxybutanoate <=> (R)-3-Hydroxy-3-methyl-2-oxopentanoate  (cytosol)
   Genes: A0O31_RS09715
   KEGG R05069

5. (R)-2,3-Dihydroxy-3-methylpentanoate:NADP+ oxidoreductase (isomerizing), EC 1.1.1.86
   NADP + 2,3-Dihydroxy-3-methylvalerate <=> NADPH + H+ + (R)-3-Hydroxy-3-methyl-2-oxopentanoate  (cytosol)
   Genes: A0O31_RS09715
   KEGG R05068

6. 3-Isopropylmalate:NAD+ oxidoreductase, EC 1.1.1.85
   NAD + 3-Isopropylmalate <=> NADH + H+ + 2-isopropyl-3-oxosuccinate  (cytosol)
   Genes: A0O31_RS08555
   KEGG R04426

7. (R)-2,3-Dihydroxy-3-methylbutanoate:NADP+ oxidoreductase (isomerizing), EC 1.1.1.86
   NADP + 2,3-Dihydroxy-isovalerate <=> NADPH + H+ + 2-Oxo-3-hydroxyisovalerate  (cytosol)
   Genes: A0O31_RS09715
   KEGG R04440

8. (R)-2,3-Dihydroxy-3-methylpentanoate hydro-lyase, EC 4.2.1.9
   2,3-Dihydroxy-3-methylvalerate => H2O + 3MOP  (cytosol)
   KEGG R05070

Subsystem: Valine, leucine and isoleucine biosynthesis